AGORA 1.03 Anaerococcus hydrogenalis DSM 7454, a genome-scale metabolic model of Anaerococcus hydrogenalis DSM 7454: subsystems with one or two reactions

Tropane, piperidine and pyridine alkaloid biosynthesis
- L-allysine → H2O + H+ + 1-piperideine-6-carboxylate in the cytosol. 2-Aminoadipate 6-semialdehyde (EC 1.2.1.31, 1.4.1.18), no gene assigned.

Tryptophan metabolism
- 2 Acetyl-CoA ⇌ Acetoacetyl-CoA + CoA in the cytosol. Acetyl Coenzyme A C-Acetyltransferase (EC 2.3.1.9), encoded by 561177.4.peg.1043 or 561177.4.peg.1043.
- H2O + L-tryptophan → Indole + Ammonium + pyruvate in the cytosol. Tryptophanase (L-tryptophan) irreversible, encoded by 561177.4.peg.1667.

Glutathione metabolism
- L-cysteinylglycine + H2O → L-cysteine + Glycine in the cytosol. Alanyl Aminopeptidase (Cys-Gly) (EC 3.4.11.1, 3.4.11.2, 3.4.11.23), encoded by (561177.4.peg.1045 and 561177.4.peg.1462 and 561177.4.peg.1463) or 561177.4.peg.1779 or 561177.4.peg.766.

Nitrogen metabolism
- Carbamate + 2 H+ ⇌ CO2 + Ammonium in the cytosol. carbamate hydro-lyase, no gene assigned.

tRNA Charging
- L-Glutamyl-tRNA(Glu) + H+ + NADPH → L-Glutamate 1-semialdehyde + NADP+ + tRNA (Glu) in the cytosol. glutamyl-tRNA reductase (EC 1.2.1.70), encoded by 561177.4.peg.458.
- ATP + L-glutamate(1-) + tRNA (Glu) → AMP + L-Glutamyl-tRNA(Glu) + Diphosphate in the cytosol. Glutamyl-tRNA synthetase (EC 6.1.1, 6.1.1.17, 6.1.1.24), encoded by 561177.4.peg.394.

Glyoxylate and dicarboxylate metabolism
- glyoxylate + H2O + NAD+ → 2 H+ + NADH + oxalate(2-) in the cytosol. Glyoxylate Oxidase, encoded by 561177.4.peg.1647 or (561177.4.peg.1896 and 561177.4.peg.1897 and 561177.4.peg.1898 and 561177.4.peg.1899).
- 2-phosphonatoglycolate(3-) + H2O → glycolate + phosphate in the cytosol. Phosphoglycolate Phosphatase (EC 3.1.3.18), encoded by 561177.4.peg.279 or 561177.4.peg.972.

Miscellaneous
- CO2 + H2O ⇌ H+ + Bicarbonate in the cytosol. Carboxylic Acid Dissociation, no gene assigned.

Biosynthesis of siderophore group nonribosomal peptides
- H2O + Isochorismate → 2,3-Dihydro-2,3-dihydroxybenzoate + pyruvate in the cytosol. isochorismatase (EC 3.3.2.1), encoded by 561177.4.peg.1764.

Histidine metabolism
- H2O + imidazole-4-acetaldehyde + NAD+ → 2 H+ + imidazol-4-ylacetate + NADH in the cytosol. Imidazole Acetaldeyde Dehydrogenase (EC 1.2.1.3), encoded by 561177.4.peg.1647 or (561177.4.peg.1896 and 561177.4.peg.1897 and 561177.4.peg.1898 and 561177.4.peg.1899).

Squalene and cholesterol synthesis
- Isopentenyl diphosphate ⇌ Dimethylallyl diphosphate in the cytosol. Isopentenyl-Diphosphate D-Isomerase (EC 5.3.3.2), encoded by 561177.4.peg.488.

Ubiquinone and other terpenoid-quinone biosynthesis
- 2-Octaprenylphenol + H+ + NADPH + O2 → 2-Octaprenyl-6-hydroxyphenol + H2O + NADP+ in the cytosol. R04987, encoded by 561177.4.peg.1663.

Oxidative phosphorylation
- H2O + Diphosphate → H+ + 2 phosphate in the cytosol. Inorganic Diphosphatase (EC 3.6.1.1), encoded by 561177.4.peg.1064.

Lipopolysaccharide biosynthesis
- dTDP-4-dehydro-6-deoxy-L-mannose(2-) + H+ + NADPH ⇌ dTDP-L-rhamnose + NADP+ in the cytosol. dTDP-4-dehydrorhamnose reductase, reversible, encoded by 561177.4.peg.1334.

ROS detoxification
- Hydrogen peroxide + Reduced thioredoxin → 2 H2O + Oxidized thioredoxin in the cytosol. hydrogen peroxide reductase (thioredoxin) (EC 1.11.1.15, 1.11.1.16), encoded by 561177.4.peg.1693 or 561177.4.peg.1855.

Sulfur metabolism
- H+ + NADPH + Oxidized thioredoxin ⇌ NADP+ + Reduced thioredoxin in the cytosol. Thioredoxin reductase (EC 1.8.1.9), encoded by 561177.4.peg.1694 or (561177.4.peg.1856 and 561177.4.peg.601).

Tyrosine metabolism
- 2-Oxoglutarate + L-tyrosine ⇌ 3-(4-hydroxyphenyl)pyruvate + L-glutamate(1-) in the cytosol. Tyrosine Transaminase (EC 2.6.1.1, 2.6.1.5, 2.6.1.57), encoded by 561177.4.peg.1781.

Unassigned
- D-Glyceraldehyde + H2O + NAD+ ⇌ D-glycerate + 2 H+ + NADH in the cytosol. D-Glyceraldehyde:NAD+ Oxidoreductase Ec:1.2.1.3, encoded by 561177.4.peg.1647 or (561177.4.peg.1896 and 561177.4.peg.1897 and 561177.4.peg.1898 and 561177.4.peg.1899).
- ATP + D-glycerate → 3-Phospho-D-glycerate + ADP + H+ in the cytosol. ATP:(R)-Glycerate 3-Phosphotransferase Ec:2.7.1.31, encoded by 561177.4.peg.1416 or (561177.4.peg.1809 and 561177.4.peg.1810).